Lactobacillus reuteri JCM 1112 (Tjmoutinho/Lactobacillus): Fatty Acid Degradation
Organism: Limosilactobacillus reuteri subsp. reuteri JCM 1112 = DSM 20016
3 reactions and 6 genes.
The model file names no subsystems; reactions are grouped by the subsystem or pathway that their identifiers have in BiGG, VMH, KEGG or MetaCyc, so a group may be only a fragment of its pathway.

reaction | equation | compartment | EC | gene rule | PMID
(S)-3-Hydroxybutanoyl-CoA:NAD+ oxidoreductase | NAD + (S)-3-Hydroxybutyryl-CoA <-> NADH + H+ + Acetoacetyl-CoA | cytosol | 1.1.1.211, 1.1.1.35 | 557433_._4_._peg_._105 or 557433_._4_._peg_._105 | -
Acetyl-CoA:acetyl-CoA C-acetyltransferase | 2 Acetyl-CoA <-> CoA + Acetoacetyl-CoA | cytosol | 2.3.1.9 | 557433_._4_._peg_._53 or 557433_._4_._peg_._53 | -
primary_alcohol:NAD+ oxidoreductase | NAD + 1-Alcohol <-> NADH + H+ + RCHO | cytosol | 1.1.1.1, 1.1.1.71 | 557433_._4_._peg_._1550 or 557433_._4_._peg_._1589 or 557433_._4_._peg_._1646 or 557433_._4_._peg_._328 | -

Genes: 557433_._4_._peg_._105, 557433_._4_._peg_._53, 557433_._4_._peg_._1550, 557433_._4_._peg_._1589, 557433_._4_._peg_._1646, 557433_._4_._peg_._328